Model Exported from COBRA Toolbox (emilpaulitz/PCM): MetaCyc:NAD salvage (plants)
Organism: an organism or community that the file does not name
5 reactions and 1 gene.

- H2O, water + NAD+ -> Adenosine 5-monophosphate + 2 H+, proton + Nicotinamide D-ribonucleotide in the chloroplast. NAD+ phosphohydrolase (EC 3.6.1.22, 3.6.1.9), encoded by At5g20070. Imported from aragem model, gpr from Uniprot
- H2O, water + H+, proton + Nicotinamide -> Ammonia + Nicotinate in the chloroplast. nicotinamide amidohydrolase (EC 3.5.1.19), no gene assigned. Evidence and GPR from Uniprot or BRENDA
- H2O, water + Adenosine 5-triphosphate + 5-Phosphoribosyl 1-pyrophosphate + Nicotinate -> Adenosine 5-diphosphate + Orthophosphate + Diphosphate, Pyrophosphate + H+, proton + Nicotinic acid ribonucleotide in the chloroplast. 5-phospho-alpha-D-ribose 1-diphosphate:nicotinate ligase (ADP, diphosphate-forming) (EC 6.3.4.21), no gene assigned. Evidence and GPR from Uniprot or BRENDA
- Adenosine 5-triphosphate + H+, proton + Nicotinic acid ribonucleotide -> Diphosphate, Pyrophosphate + Deamino-NAD+ in the chloroplast. ATP:nicotinamide-nucleotide adenylyltransferase (EC 2.7.7.1, 2.7.7.18), no gene assigned. Evidence and GPR from Uniprot or BRENDA
- H2O, water + Adenosine 5-triphosphate + Glutamine + Deamino-NAD+ -> NAD+ + Diphosphate, Pyrophosphate + Adenosine 5-monophosphate + Glutamate + H+, proton in the chloroplast. deamido-NAD+:L-glutamine amido-ligase (AMP-forming) (EC 6.3.5.1), no gene assigned. Evidence and GPR from Uniprot or BRENDA